Pathway: Microbial metabolism in diverse environments - Natronomonas pharaonis (part 1 of 2)
KEGG pathway nph01120
Organism: Natronomonas pharaonis (Prokaryotes > Archaea > Methanobacteriota > Natronomonas)
Genes are placed on KEGG's reference pathway by orthology. The organism may not use every step.
Class: Pathway map

F420 biosynthesis, archaea (module M00378, complete in this genome):
1) 5-Amino-6-(1-D-ribitylamino)uracil <=> 5-Amino-5-(4-hydroxybenzyl)-6-(D-ribitylimino)-5,6-dihydrouracil. 5-Amino-6-(1-D-ribitylamino)uracil + L-Tyrosine + S-Adenosyl-L-methionine <=> 5-Amino-5-(4-hydroxybenzyl)-6-(D-ribitylimino)-5,6-dihydrouracil + Iminoglycine + L-Methionine + 5'-Deoxyadenosine (R12161, EC 2.5.1.147). Catalysed by 5-amino-6-(D-ribitylamino)uracil---L-tyrosine 4-hydroxyphenyl transferase: cofH (NP_2394A).
2) 5-Amino-5-(4-hydroxybenzyl)-6-(D-ribitylimino)-5,6-dihydrouracil <=> 7,8-Didemethyl-8-hydroxy-5-deazariboflavin. 5-Amino-5-(4-hydroxybenzyl)-6-(D-ribitylimino)-5,6-dihydrouracil + S-Adenosyl-L-methionine <=> 7,8-Didemethyl-8-hydroxy-5-deazariboflavin + Ammonia + L-Methionine + 5'-Deoxyadenosine (R12162, EC 4.3.1.32). Catalysed by 7,8-didemethyl-8-hydroxy-5-deazariboflavin synthase: cofG (NP_2398A).
3) New starting compound: (2S)-2-Phospholactate <=> (2S)-Lactyl-2-diphospho-5'-guanosine. (2S)-2-Phospholactate + GTP <=> (2S)-Lactyl-2-diphospho-5'-guanosine + Diphosphate (R09397, EC 2.7.7.68). Catalysed by 2-phospho-L-lactate/phosphoenolpyruvate guanylyltransferase: cofC (NP_2400A).
4) (2S)-Lactyl-2-diphospho-5'-guanosine + 7,8-Didemethyl-8-hydroxy-5-deazariboflavin <=> Coenzyme F420-0. 7,8-Didemethyl-8-hydroxy-5-deazariboflavin + (2S)-Lactyl-2-diphospho-5'-guanosine <=> Coenzyme F420-0 + GMP (R09398, EC 2.7.8.28). Catalysed by LPPG:FO 2-phospho-L-lactate transferase: cofD (NP_2028A).
5) Coenzyme F420-0 <=> Coenzyme F420-1. Coenzyme F420-0 + GTP + L-Glutamate <=> Coenzyme F420-1 + GDP + Orthophosphate (R09399, EC 6.3.2.31). Catalysed by coenzyme F420-0:L-glutamate ligase / coenzyme F420-1:gamma-L-glutamate ligase: cofE (NP_1054A).
6) Coenzyme F420-1 <=> Coenzyme F420. Coenzyme F420-1 + GTP + L-Glutamate <=> Coenzyme F420 + GDP + Orthophosphate (R09400, EC 6.3.2.34). Catalysed by coenzyme F420-0:L-glutamate ligase / coenzyme F420-1:gamma-L-glutamate ligase: cofE.

Methylcitrate cycle (module M00982, complete in this genome):
1) Oxaloacetate + Propanoyl-CoA <=> 2-Methylcitrate. 2-Methylcitrate + CoA <=> Propanoyl-CoA + Oxaloacetate + H2O (R00931, EC 2.3.3.5). Catalysed by 2-methylcitrate synthase: citZ (NP_1314A).
2) 2-Methylcitrate <=> 2-Methyl-trans-aconitate. Reaction R11263. No gene is listed for this step.
3) 2-Methyl-trans-aconitate <=> (Z)-But-2-ene-1,2,3-tricarboxylate. Reaction R11264. No gene is listed for this step.
- Alternative to steps 2-3: 2-Methylcitrate <=> (Z)-But-2-ene-1,2,3-tricarboxylate. 2-Methylcitrate <=> (Z)-But-2-ene-1,2,3-tricarboxylate + H2O (R04424, EC 4.2.1.79). Catalysed by 2-methylcitrate dehydratase: NP_4820A.
4) (Z)-But-2-ene-1,2,3-tricarboxylate <=> (2S,3R)-3-Hydroxybutane-1,2,3-tricarboxylate. (2S,3R)-3-Hydroxybutane-1,2,3-tricarboxylate <=> (Z)-But-2-ene-1,2,3-tricarboxylate + H2O (R04425, EC 4.2.1.99). Catalysed by aconitate hydratase A / 2-methylisocitrate dehydratase: citB2 (NP_1994A).
5) (2S,3R)-3-Hydroxybutane-1,2,3-tricarboxylate <=> Succinate. (2S,3R)-3-Hydroxybutane-1,2,3-tricarboxylate <=> Pyruvate + Succinate (R00409, EC 4.1.3.30). Catalysed by isocitrate/methylisocitrate lyase: aceA (NP_4432A).
6) Succinate <=> Fumarate. Quinone + Succinate <=> Hydroquinone + Fumarate (R02164, EC 1.3.5.1). Catalysed by succinate dehydrogenase flavoprotein subunit: sdhA (NP_4264A); succinate dehydrogenase iron-sulfur subunit: sdhB (NP_4266A); succinate dehydrogenase cytochrome b subunit: sdhC (NP_4270A); succinate dehydrogenase membrane anchor subunit: sdhD (NP_4268A).
7) Fumarate <=> (S)-Malate. (S)-Malate <=> Fumarate + H2O (R01082, EC 4.2.1.2). Catalysed by fumarate hydratase, class II: fumC (NP_3778A).
8) (S)-Malate <=> Oxaloacetate. (S)-Malate + NAD+ <=> Oxaloacetate + NADH + H+ (R00342, EC 1.1.1.37). Catalysed by malate dehydrogenase: mdh (NP_0498A).

Assimilatory nitrate reduction, nitrate => ammonia (module M00531, complete in this genome):
1) Nitrate <=> Nitrite. Nitrite + Acceptor + H2O <=> Nitrate + Reduced acceptor (R00798, EC 1.7.99.-). Catalysed by nitrate reductase / nitrite oxidoreductase, beta subunit: NP_2584A; assimilatory nitrate reductase catalytic subunit: nasA1 (NP_4226A).
2) Nitrite <=> Ammonia. Ammonia + 2 H2O + 6 Oxidized ferredoxin <=> Nitrite + 6 Reduced ferredoxin + 6 H+ (R00790, EC 1.7.7.1). Catalysed by ferredoxin-nitrite reductase: nirA2 (NP_1146A), nasD (NP_4224A).

Reductive citrate cycle (Arnon-Buchanan cycle) (module M00173, partly present):
1) Acetyl-CoA <=> Pyruvate. 2 Reduced ferredoxin + Acetyl-CoA + CO2 + 2 H+ <=> 2 Oxidized ferredoxin + Pyruvate + CoA (R01196, EC 1.2.7.1, 1.2.7.11). Catalysed by pyruvate ferredoxin oxidoreductase alpha subunit: porA (NP_4046A); pyruvate ferredoxin oxidoreductase beta subunit: porB (NP_4044A); 2-oxoglutarate/2-oxoacid ferredoxin oxidoreductase subunit alpha: korA (NP_1232A); 2-oxoglutarate/2-oxoacid ferredoxin oxidoreductase subunit beta: korB1 (NP_1234A), korB2 (NP_3012A).
2) Pyruvate <=> Phosphoenolpyruvate. ATP + Pyruvate + H2O <=> AMP + Phosphoenolpyruvate + Orthophosphate (R00199, EC 2.7.9.2). Catalysed by pyruvate, water dikinase: ppsA (NP_1196A).
3) Phosphoenolpyruvate <=> Oxaloacetate. Reaction R00345. No gene is listed for this step.
4) Oxaloacetate <=> (S)-Malate. Reaction R00342 (mdh), as in step 8 of module M00982.
5) (S)-Malate <=> Fumarate. Reaction R01082 (fumC), as in step 7 of module M00982.
6) Fumarate <=> Succinate. Reaction R02164 (sdhA, sdhB, sdhC, sdhD), as in step 6 of module M00982.
7) Succinate <=> Succinyl-CoA. ATP + Succinate + CoA <=> ADP + Orthophosphate + Succinyl-CoA (R00405, EC 6.2.1.5). Catalysed by succinyl-CoA synthetase alpha subunit: sucD (NP_4354A); succinyl-CoA synthetase beta subunit: sucC (NP_4356A).
8) Succinyl-CoA <=> 2-Oxoglutarate. 2 Reduced ferredoxin + Succinyl-CoA + CO2 + 2 H+ <=> 2 Oxidized ferredoxin + 2-Oxoglutarate + CoA (R01197, EC 1.2.7.11, 1.2.7.3). Catalysed by 2-oxoglutarate/2-oxoacid ferredoxin oxidoreductase subunit alpha: korA; 2-oxoglutarate/2-oxoacid ferredoxin oxidoreductase subunit beta: korB1, korB2.
9) 2-Oxoglutarate <=> Isocitrate. Isocitrate + NADP+ <=> 2-Oxoglutarate + CO2 + NADPH + H+ (R00267, EC 1.1.1.42). Catalysed by isocitrate dehydrogenase: icd (NP_2430A).
10) Isocitrate <=> cis-Aconitate. Isocitrate <=> cis-Aconitate + H2O (R01900, EC 4.2.1.3). Catalysed by aconitate hydratase: citB1 (NP_0404A), citB2.
11) cis-Aconitate <=> Citrate. Citrate <=> cis-Aconitate + H2O (R01325, EC 4.2.1.3). Catalysed by aconitate hydratase: citB1, citB2.
12) Citrate <=> (3S)-Citryl-CoA. Reaction R01322. No gene is listed for this step.
13) (3S)-Citryl-CoA <=> Oxaloacetate + Acetyl-CoA. Reaction R00354. No gene is listed for this step.

Methylaspartate cycle (module M00740, partly present):
1) Oxaloacetate + Acetyl-CoA <=> Citrate. Citrate + CoA <=> Acetyl-CoA + H2O + Oxaloacetate (R00351, EC 2.3.3.5). Catalysed by 2-methylcitrate synthase: citZ.
2) Citrate <=> cis-Aconitate. Reaction R01325 (citB1, citB2), as in step 11 of module M00173.
3) cis-Aconitate <=> Isocitrate. Reaction R01900 (citB1, citB2), as in step 10 of module M00173.
4) Isocitrate <=> Oxalosuccinate. Isocitrate + NADP+ <=> Oxalosuccinate + NADPH + H+ (R01899, EC 1.1.1.42). Catalysed by isocitrate dehydrogenase: icd.
5) Oxalosuccinate <=> 2-Oxoglutarate. Oxalosuccinate <=> 2-Oxoglutarate + CO2 (R00268, EC 1.1.1.42). Catalysed by isocitrate dehydrogenase: icd.
6) 2-Oxoglutarate <=> L-Glutamate. L-Glutamate + NADP+ + H2O <=> 2-Oxoglutarate + Ammonia + NADPH + H+ (R00248, EC 1.4.1.3). Catalysed by glutamate dehydrogenase (NAD(P)+): gdhA2 (NP_1582A), gdhA1 (NP_1806A).
7) L-Glutamate <=> L-threo-3-Methylaspartate. Reaction R00262. No gene is listed for this step.
8) L-threo-3-Methylaspartate <=> Mesaconate. Reaction R03696. No gene is listed for this step.
9) Mesaconate <=> 2-Methylfumaryl-CoA. Reaction R10904. No gene is listed for this step.
10) 2-Methylfumaryl-CoA <=> L-erythro-3-Methylmalyl-CoA. Reaction R05076. No gene is listed for this step.
11) L-erythro-3-Methylmalyl-CoA <=> Glyoxylate. Reaction R00934. No gene is listed for this step.
12) Glyoxylate + Acetyl-CoA <=> L-Malyl-CoA. L-Malyl-CoA <=> Acetyl-CoA + Glyoxylate (R00473, EC 4.1.3.24). Catalysed by bifunctional (S)-malyl-CoA lyase/thioesterase: aceB (NP_4430A).
13) L-Malyl-CoA <=> (S)-Malate. L-Malyl-CoA + H2O <=> (S)-Malate + CoA (R10612, EC 3.1.2.30). Catalysed by bifunctional (S)-malyl-CoA lyase/thioesterase: aceB.
14) (S)-Malate <=> Oxaloacetate. Reaction R00342 (mdh), as in step 8 of module M00982.

Reductive pentose phosphate cycle (Calvin cycle) (module M00165, partly present):
1) CO2 + D-Ribulose 1,5-bisphosphate <=> 3-Phospho-D-glycerate. D-Ribulose 1,5-bisphosphate + CO2 + H2O <=> 2 3-Phospho-D-glycerate (R00024, EC 4.1.1.39). Catalysed by ribulose-bisphosphate carboxylase large chain: rbcL (NP_2770A).
2) 3-Phospho-D-glycerate <=> 3-Phospho-D-glyceroyl phosphate. ATP + 3-Phospho-D-glycerate <=> ADP + 3-Phospho-D-glyceroyl phosphate (R01512, EC 2.7.2.3). Catalysed by phosphoglycerate kinase: pgk (NP_4130A).
3) 3-Phospho-D-glyceroyl phosphate <=> D-Glyceraldehyde 3-phosphate. D-Glyceraldehyde 3-phosphate + Orthophosphate + NAD+ <=> 3-Phospho-D-glyceroyl phosphate + NADH + H+ (R01061, EC 1.2.1.59). Catalysed by glyceraldehyde-3-phosphate dehydrogenase (NAD(P)+) (phosphorylating): gap (NP_0012A). Alternatively: D-Glyceraldehyde 3-phosphate + Orthophosphate + NADP+ <=> 3-Phospho-D-glyceroyl phosphate + NADPH + H+ (R01063, EC 1.2.1.59). Catalysed by glyceraldehyde-3-phosphate dehydrogenase (NAD(P)+) (phosphorylating): gap.
4) D-Glyceraldehyde 3-phosphate <=> Glycerone phosphate (R01015, EC 5.3.1.1). Catalysed by triosephosphate isomerase (TIM): tpiA1 (NP_2182A), tpiA2 (NP_3716A).
5) D-Glyceraldehyde 3-phosphate + Glycerone phosphate <=> D-Fructose 1,6-bisphosphate. D-Fructose 1,6-bisphosphate <=> Glycerone phosphate + D-Glyceraldehyde 3-phosphate (R01068, EC 4.1.2.13). Catalysed by fructose-bisphosphate aldolase, class I: fba1 (NP_1594A); fructose-bisphosphate aldolase / 2-amino-3,7-dideoxy-D-threo-hept-6-ulosonate synthase: fba2 (NP_3160A).
6) D-Fructose 1,6-bisphosphate <=> D-Fructose 6-phosphate. D-Fructose 1,6-bisphosphate + H2O <=> D-Fructose 6-phosphate + Orthophosphate (R00762, EC 3.1.3.11). Catalysed by fructose-1,6-bisphosphatase I: fbp (NP_1592A).
7) D-Fructose 6-phosphate + D-Glyceraldehyde 3-phosphate <=> D-Erythrose 4-phosphate + D-Xylulose 5-phosphate. Reaction R01067. No gene is listed for this step.
8) D-Erythrose 4-phosphate + Glycerone phosphate <=> Sedoheptulose 1,7-bisphosphate. Sedoheptulose 1,7-bisphosphate <=> Glycerone phosphate + D-Erythrose 4-phosphate (R01829, EC 4.1.2.13). Catalysed by fructose-bisphosphate aldolase, class I: fba1.
9) From the product of step 7: D-Erythrose 4-phosphate + D-Fructose 6-phosphate <=> Sedoheptulose 7-phosphate + D-Glyceraldehyde 3-phosphate. Reaction R08575. No gene is listed for this step.
10) From the product of step 8: Sedoheptulose 1,7-bisphosphate <=> Sedoheptulose 7-phosphate. Reaction R01845. No gene is listed for this step.
11) Sedoheptulose 7-phosphate + D-Glyceraldehyde 3-phosphate <=> D-Ribose 5-phosphate + D-Xylulose 5-phosphate. Reaction R01641. No gene is listed for this step.
12) D-Ribose 5-phosphate <=> D-Ribulose 5-phosphate (R01056, EC 5.3.1.6). Catalysed by ribose 5-phosphate isomerase A: rpiA (NP_0786A).
13) From the product of step 11: D-Xylulose 5-phosphate <=> D-Ribulose 5-phosphate. Reaction R01529. No gene is listed for this step.
14) D-Ribulose 5-phosphate <=> D-Ribulose 1,5-bisphosphate. Reaction R01523. No gene is listed for this step.

Formaldehyde assimilation, serine pathway (module M00346, partly present):
1) Glycine <=> L-Serine. 5,10-Methylenetetrahydrofolate + Glycine + H2O <=> Tetrahydrofolate + L-Serine (R00945, EC 2.1.2.1). Catalysed by glycine hydroxymethyltransferase: glyA (NP_2050A).
2) L-Serine <=> Hydroxypyruvate. L-Serine + Glyoxylate <=> Hydroxypyruvate + Glycine (R00588, EC 2.6.1.45). Catalysed by alanine-glyoxylate transaminase / serine-glyoxylate transaminase / serine-pyruvate transaminase: NP_2578A.
3) Hydroxypyruvate <=> D-Glycerate. Reaction R01388. No gene is listed for this step.
4) D-Glycerate <=> 2-Phospho-D-glycerate. D-Glycerate + ATP <=> 2-Phospho-D-glycerate + ADP (R08572, EC 2.7.1.165). Catalysed by glycerate 2-kinase: NP_1162A.
5) 2-Phospho-D-glycerate <=> Phosphoenolpyruvate. 2-Phospho-D-glycerate <=> Phosphoenolpyruvate + H2O (R00658, EC 4.2.1.11). Catalysed by enolase 1/2/3: eno (NP_2846A).
6) Phosphoenolpyruvate <=> Oxaloacetate. Reaction R00345. No gene is listed for this step.
7) Oxaloacetate <=> (S)-Malate. Reaction R00342 (mdh), as in step 8 of module M00982.
8) (S)-Malate <=> L-Malyl-CoA. Reaction R01256. No gene is listed for this step.
9) L-Malyl-CoA <=> Glyoxylate. Reaction R00473 (aceB), as in step 12 of module M00740.
10) Glyoxylate <=> Glycine. Reaction R00588 (NP_2578A), as in step 2 of module M00346.

Pentose phosphate pathway, oxidative phase, glucose-6P => ribulose-5P (module M00006, partly present):
1) beta-D-Glucose 6-phosphate <=> D-Glucono-1,5-lactone 6-phosphate. beta-D-Glucose 6-phosphate + NAD+ <=> D-Glucono-1,5-lactone 6-phosphate + NADH + H+ (R10907, EC 1.1.1.388). Catalysed by NAD+ dependent glucose-6-phosphate dehydrogenase: azf (NP_0308A).
2) D-Glucono-1,5-lactone 6-phosphate <=> 6-Phospho-D-gluconate. Reaction R02035. No gene is listed for this step.
3) 6-Phospho-D-gluconate <=> D-Ribulose 5-phosphate. 6-Phospho-D-gluconate + NADP+ <=> D-Ribulose 5-phosphate + CO2 + NADPH + H+ (R01528, EC 1.1.1.44). Catalysed by 6-phosphogluconate dehydrogenase: gndA (NP_0286A). Alternatively: 6-Phospho-D-gluconate + NAD+ <=> D-Ribulose 5-phosphate + CO2 + NADH + H+ (R10221, EC 1.1.1.343). Catalysed by 6-phosphogluconate dehydrogenase: gndA.

Further reactions:
- Acetyl-CoA <=> Malonyl-CoA. ATP + Acetyl-CoA + HCO3- <=> ADP + Orthophosphate + Malonyl-CoA (R00742, EC 6.4.1.2). Catalysed by acetyl-CoA/propionyl-CoA/long-chain acyl-CoA carboxylase, biotin carboxylase, biotin carboxyl carrier protein: pccA1 (NP_4252A), pccA2 (NP_4368A); acetyl-CoA/propionyl-CoA carboxylase carboxyl transferase subunit: pccB2 (NP_4364A); acetyl-CoA/propionyl-CoA carboxylase, PccX subunit: pccX (NP_4366A).
- Propanoyl-CoA <=> (S)-Methylmalonyl-CoA. ATP + Propanoyl-CoA + HCO3- <=> ADP + Orthophosphate + (S)-Methylmalonyl-CoA (R01859, EC 6.4.1.3). Catalysed by acetyl-CoA/propionyl-CoA/long-chain acyl-CoA carboxylase, biotin carboxylase, biotin carboxyl carrier protein: pccA1, pccA2; acetyl-CoA/propionyl-CoA carboxylase carboxyl transferase subunit: pccB2; acetyl-CoA/propionyl-CoA carboxylase, PccX subunit: pccX.
- (S)-Methylmalonyl-CoA <=> (R)-Methylmalonyl-CoA. (R)-Methylmalonyl-CoA <=> (S)-Methylmalonyl-CoA (R02765, EC 5.1.99.1). Catalysed by methylmalonyl-CoA/ethylmalonyl-CoA epimerase: mce (NP_1228A).
- (R)-Methylmalonyl-CoA <=> Succinyl-CoA (R00833, EC 5.4.99.2). Catalysed by methylmalonyl-CoA mutase, N-terminal domain: mmcA2 (NP_1226A), mmcA1 (NP_2320A); methylmalonyl-CoA mutase, C-terminal domain: mmcB (NP_2710A).
- Crotonoyl-CoA <=> (S)-3-Hydroxybutanoyl-CoA. (S)-3-Hydroxybutanoyl-CoA <=> Crotonoyl-CoA + H2O (R03026, EC 4.2.1.17). Catalysed by enoyl-CoA hydratase / 3-hydroxyacyl-CoA dehydrogenase: hbd2 (NP_2754A), hbd3 (NP_4322A).
- (S)-3-Hydroxybutanoyl-CoA <=> Acetoacetyl-CoA. (S)-3-Hydroxybutanoyl-CoA + NAD+ <=> Acetoacetyl-CoA + NADH + H+ (R01975, EC 1.1.1.35). Catalysed by enoyl-CoA hydratase / 3-hydroxyacyl-CoA dehydrogenase: hbd2, hbd3.
- Acetoacetyl-CoA <=> Acetyl-CoA. 2 Acetyl-CoA <=> CoA + Acetoacetyl-CoA (R00238, EC 2.3.1.16, 2.3.1.9). Catalysed by acetyl-CoA C-acetyltransferase: acaB8 (NP_2214A), acaB1 (NP_2606A), acaB3 (NP_3420A), acaB4 (NP_3438A), acaB7 (NP_3650A); acetyl-CoA acyltransferase: acaB6 (NP_2260A), acaB2 (NP_2612A), acaB5 (NP_4580A).
- (2S)-Ethylmalonyl-CoA <=> (2R)-Ethylmalonyl-CoA (R09979, EC 5.1.99.1). Catalysed by methylmalonyl-CoA/ethylmalonyl-CoA epimerase: mce.
- 5-Aminopentanoate <=> 5-Oxopentanoate. 5-Aminopentanoate + 2-Oxoglutarate <=> 5-Oxopentanoate + L-Glutamate (R02274, EC 2.6.1.48). Catalysed by 4-aminobutyrate aminotransferase / (S)-3-amino-2-methylpropionate transaminase / 5-aminovalerate transaminase: NP_6188A.
- 5-Oxopentanoate <=> Glutarate. 5-Oxopentanoate + NAD+ + H2O <=> Glutarate + NADH + H+ (R02401, EC 1.2.1.20). Catalysed by succinate-semialdehyde dehydrogenase / glutarate-semialdehyde dehydrogenase: gabD (NP_1686A).
- Glutaryl-CoA <=> Crotonoyl-CoA. Glutaryl-CoA + Electron-transferring flavoprotein <=> Crotonoyl-CoA + Reduced electron-transferring flavoprotein + CO2 (R02488, EC 1.3.8.6). Catalysed by glutaryl-CoA dehydrogenase: acd1 (NP_2620A), acd8 (NP_6180A).
- D-Fructose 6-phosphate <=> alpha-D-Glucose 6-phosphate. alpha-D-Glucose 6-phosphate <=> D-Fructose 6-phosphate (R13199, EC 5.3.1.9). Catalysed by glucose-6-phosphate isomerase: pgi (NP_4992A).
- alpha-D-Glucose 6-phosphate <=> beta-D-Glucose 6-phosphate (R02739, EC 5.3.1.9). Catalysed by glucose-6-phosphate isomerase: pgi.
- (3S)-3-Hydroxyadipyl-CoA <=> 3-Oxoadipyl-CoA. (3S)-3-Hydroxyadipyl-CoA + NAD+ <=> 3-Oxoadipyl-CoA + NADH + H+ (R06941, EC 1.1.1.157). Catalysed by 3-hydroxybutyryl-CoA dehydrogenase: hbd4 (NP_1906A), hbd1 (NP_2630A).
- 3-Oxoadipyl-CoA <=> Succinyl-CoA. Succinyl-CoA + Acetyl-CoA <=> CoA + 3-Oxoadipyl-CoA (R00829, EC 2.3.1.16). Catalysed by acetyl-CoA acyltransferase: acaB6, acaB2, acaB5.
- 5-Formyl-5,6,7,8-tetrahydromethanopterin <=> 5,10-Methenyltetrahydromethanopterin. 5,10-Methenyltetrahydromethanopterin + H2O <=> 5-Formyl-5,6,7,8-tetrahydromethanopterin + H+ (R03464, EC 3.5.4.27). Catalysed by methenyltetrahydromethanopterin cyclohydrolase: mch (NP_2634A).
- 5,10-Methylenetetrahydromethanopterin <=> 5-Methyl-5,6,7,8-tetrahydromethanopterin. 5,10-Methylenetetrahydromethanopterin + Reduced coenzyme F420 <=> 5-Methyl-5,6,7,8-tetrahydromethanopterin + Coenzyme F420 (R04464, EC 1.5.98.2). Catalysed by 5,10-methylenetetrahydromethanopterin reductase: mer (NP_1056A).
- Acetate <=> Acetyl-CoA. ATP + Acetate + CoA <=> AMP + Diphosphate + Acetyl-CoA (R00235, EC 6.2.1.1). Catalysed by acetyl-CoA synthetase: acs5 (NP_0164A), acs1 (NP_4240A), acs2 (NP_4242A), acs3 (NP_5128A), acs4 (NP_5132A).
- 10-Formyltetrahydrofolate <=> 5,10-Methenyltetrahydrofolate. 5,10-Methenyltetrahydrofolate + H2O <=> 10-Formyltetrahydrofolate + H+ (R01655, EC 3.5.4.9). Catalysed by methylenetetrahydrofolate dehydrogenase (NADP+) / methenyltetrahydrofolate cyclohydrolase: folD (NP_2054A).
- 5,10-Methenyltetrahydrofolate <=> 5,10-Methylenetetrahydrofolate. 5,10-Methylenetetrahydrofolate + NADP+ <=> 5,10-Methenyltetrahydrofolate + NADPH (R01220, EC 1.5.1.5). Catalysed by methylenetetrahydrofolate dehydrogenase (NADP+) / methenyltetrahydrofolate cyclohydrolase: folD.
- (2R)-3-Sulfolactate <=> 3-Sulfopyruvate. (2R)-3-Sulfolactate + NAD+ <=> 3-Sulfopyruvate + NADH + H+ (R07136, EC 1.1.1.37). Catalysed by malate dehydrogenase: mdh.
